Cardiolipin Biosynthesis CL(18:1(8Z)/20:4(5Z,8Z,11Z,14Z)/20:4(5Z,8Z,11Z,14Z)/20:4(5Z,8Z,11Z,14Z)) (SMP0651723)

Organism: Rattus norvegicus
Category: Metabolite Pathway / Metabolic

Summary:
Cardiolipin (CL) is an important component of the inner mitochondrial membrane where it constitutes about 20% of the total lipid composition. It is essential for the optimal function of numerous enzymes that are involved in mitochondrial energy metabolism (Wikipedia). Cardiolipin biosynthesis occurs mainly in the mitochondria, but there also exists an alternative synthesis route for CDP-diacylglycerol that takes place in the endoplasmic reticulum. This second route may supplement this pathway. All membrane-localized enzymes are coloured dark green in the image. First, dihydroxyacetone phosphate (or glycerone phosphate) from glycolysis is used by the cytosolic enzyme glycerol-3-phosphate dehydrogenase [NAD(+)] to synthesize sn-glycerol 3-phosphate. Second, the mitochondrial outer membrane enzyme glycerol-3-phosphate acyltransferase esterifies an acyl-group to the sn-1 position of sn-glycerol 3-phosphate to form 1-acyl-sn-glycerol 3-phosphate (lysophosphatidic acid or LPA). Third, the enzyme 1-acyl-sn-glycerol-3-phosphate acyltransferase converts LPA into phosphatidic acid (PA or 1,2-diacyl-sn-glycerol 3-phosphate) by esterifying an acyl-group to the sn-2 position of the glycerol backbone. PA is then transferred to the inner mitochondrial membrane to continue cardiolipin synthesis. Fourth, magnesium-dependent phosphatidate cytidylyltransferase catalyzes the conversion of PA into CDP-diacylglycerol. Fifth, CDP-diacylglycerol--glycerol-3-phosphate 3-phosphatidyltransferase synthesizes phosphatidylglycerophosphate (PGP). Sixth, phosphatidylglycerophosphatase and protein-tyrosine phosphatase dephosphorylates PGP to form phosphatidylglycerol (PG). Last, cardiolipin synthase catalyzes the synthesis of cardiolipin by transferring a phosphatidyl group from a second CDP-diacylglycerol to PG. It requires a divalent metal cation cofactor.

References:
PMID 15057822, PMID 22673903, PMID 15489334, PMID 15632090